A KEGG organism pathway
Organism: Nothobranchius furzeri (turquoise killifish) (Eukaryotes > Animals > Fishes > other Teleostei)
Genes are placed on KEGG's reference pathway by orthology. The organism may not use every step.

Reaction sequence 1:
Step 1: beta-D-Glucose 6-phosphate => D-Glucono-1,5-lactone 6-phosphate. beta-D-Glucose 6-phosphate + NADP+ <=> D-Glucono-1,5-lactone 6-phosphate + NADPH + H+ (R02736, EC 1.1.1.363, 1.1.1.49). Catalysed by glucose-6-phosphate 1-dehydrogenase: 107390851, g6pd (107391210); hexose-6-phosphate dehydrogenase: h6pd (107385214). Alternatively: beta-D-Glucose 6-phosphate + NAD+ <=> D-Glucono-1,5-lactone 6-phosphate + NADH + H+ (R10907, EC 1.1.1.363). Catalysed by glucose-6-phosphate 1-dehydrogenase: 107390851, g6pd.
Step 2: D-Glucono-1,5-lactone 6-phosphate => 6-Phospho-D-gluconate. D-Glucono-1,5-lactone 6-phosphate + H2O <=> 6-Phospho-D-gluconate (R02035, EC 3.1.1.31). Catalysed by 6-phosphogluconolactonase: pgls (107378320); hexose-6-phosphate dehydrogenase: h6pd.
Step 3: 6-Phospho-D-gluconate => D-Ribulose 5-phosphate. 6-Phospho-D-gluconate + NADP+ <=> D-Ribulose 5-phosphate + CO2 + NADPH + H+ (R01528, EC 1.1.1.44). Catalysed by 6-phosphogluconate dehydrogenase: pgd (107390748). Alternatively: 6-Phospho-D-gluconate + NAD+ <=> D-Ribulose 5-phosphate + CO2 + NADH + H+ (R10221, EC 1.1.1.343). Catalysed by 6-phosphogluconate dehydrogenase: pgd.
Step 4: D-Ribulose 5-phosphate <=> D-Xylulose 5-phosphate (R01529, EC 5.1.3.1). Catalysed by ribulose-phosphate 3-epimerase: rpe (107389923).
Step 5: From the product of step 3: D-Ribulose 5-phosphate <=> D-Ribose 5-phosphate. D-Ribose 5-phosphate <=> D-Ribulose 5-phosphate (R01056, EC 5.3.1.6). Catalysed by ribose 5-phosphate isomerase A: rpia (107373886).
Step 6: D-Ribose 5-phosphate + D-Xylulose 5-phosphate <=> Sedoheptulose 7-phosphate + D-Glyceraldehyde 3-phosphate. Sedoheptulose 7-phosphate + D-Glyceraldehyde 3-phosphate <=> D-Ribose 5-phosphate + D-Xylulose 5-phosphate (R01641, EC 2.2.1.1). Catalysed by transketolase: tktb (107374077), tkta (107385118), tkt (107390612).
Step 7: Sedoheptulose 7-phosphate + D-Glyceraldehyde 3-phosphate <=> D-Erythrose 4-phosphate + D-Fructose 6-phosphate (R08575, EC 2.2.1.2). Catalysed by transaldolase: taldo1 (107381783).
Step 8: D-Erythrose 4-phosphate + D-Xylulose 5-phosphate <=> D-Fructose 6-phosphate + D-Glyceraldehyde 3-phosphate. D-Fructose 6-phosphate + D-Glyceraldehyde 3-phosphate <=> D-Erythrose 4-phosphate + D-Xylulose 5-phosphate (R01067, EC 2.2.1.1). Catalysed by transketolase: tktb, tkta, tkt.
Step 9: D-Fructose 6-phosphate <=> alpha-D-Glucose 6-phosphate. alpha-D-Glucose 6-phosphate <=> D-Fructose 6-phosphate (R13199, EC 5.3.1.9). Catalysed by glucose-6-phosphate isomerase: gpib (107382085), gpia (107389108).
Step 10: alpha-D-Glucose 6-phosphate <=> beta-D-Glucose 6-phosphate (R02739, EC 5.3.1.9). Catalysed by glucose-6-phosphate isomerase: gpib, gpia.

Reaction sequence 2:
Step 1: alpha-D-Glucose => alpha-D-Glucose 6-phosphate. ATP + alpha-D-Glucose <=> ADP + alpha-D-Glucose 6-phosphate (R01786, EC 2.7.1.1, 2.7.1.2). Catalysed by hexokinase: 107382412, hk3 (107384332), 107393526, hk2 (107397082); glucokinase: gck (107394278). Alternatively: alpha-D-Glucose + ADP <=> alpha-D-Glucose 6-phosphate + AMP (R09085, EC 2.7.1.147). Catalysed by ADP-dependent glucokinase: adpgk2 (107381177), adpgk (107395420).
Step 2: alpha-D-Glucose 6-phosphate <=> D-Fructose 6-phosphate. Reaction R13199 (gpib, gpia), as in step 9 of reaction sequence 1.
Step 3: D-Fructose 6-phosphate => D-Fructose 1,6-bisphosphate. ATP + D-Fructose 6-phosphate <=> ADP + D-Fructose 1,6-bisphosphate (R00756, EC 2.7.1.11). Catalysed by 6-phosphofructokinase 1: pfkpa (107382658), 107383427, pfkmb (107384035), pfkla (107390123), pfkma (107390830).
Step 4: D-Fructose 1,6-bisphosphate <=> Glycerone phosphate + D-Glyceraldehyde 3-phosphate (R01068, EC 4.1.2.13). Catalysed by fructose-bisphosphate aldolase, class I: aldob (107375611), aldoca (107379976), aldocb (107387003), aldoab (107387972).
Step 5: Glycerone phosphate <=> D-Glyceraldehyde 3-phosphate. D-Glyceraldehyde 3-phosphate <=> Glycerone phosphate (R01015, EC 5.3.1.1). Catalysed by triosephosphate isomerase (TIM): tpi1b (107379470).
Step 6: D-Glyceraldehyde 3-phosphate <=> 3-Phospho-D-glyceroyl phosphate. D-Glyceraldehyde 3-phosphate + Orthophosphate + NAD+ <=> 3-Phospho-D-glyceroyl phosphate + NADH + H+ (R01061, EC 1.2.1.12). Catalysed by glyceraldehyde 3-phosphate dehydrogenase (phosphorylating): gapdh (107379445), 107394829.
Step 7: 3-Phospho-D-glyceroyl phosphate <=> 3-Phospho-D-glycerate. ATP + 3-Phospho-D-glycerate <=> ADP + 3-Phospho-D-glyceroyl phosphate (R01512, EC 2.7.2.3). Catalysed by phosphoglycerate kinase: pgk1 (107386687).
Step 8: 3-Phospho-D-glycerate <=> 2-Phospho-D-glycerate. 2-Phospho-D-glycerate <=> 3-Phospho-D-glycerate (R01518, EC 5.4.2.11). Catalysed by 2,3-bisphosphoglycerate-dependent phosphoglycerate mutase: pgam1b (107375337), 107375692, pgam2 (107396998).
Step 9: 2-Phospho-D-glycerate <=> Phosphoenolpyruvate. 2-Phospho-D-glycerate <=> Phosphoenolpyruvate + H2O (R00658, EC 4.2.1.11). Catalysed by enolase 1/2/3: eno3 (107373383), eno2 (107379466), eno1a (107390771), 107394772; enolase 4: 107372331, eno4 (107395777).
Step 10: Phosphoenolpyruvate => Pyruvate. ATP + Pyruvate <=> ADP + Phosphoenolpyruvate (R00200, EC 2.7.1.40). Catalysed by pyruvate kinase: pklr (107379699), pkma (107381266), 107388617.

Reaction sequence 3:
Step 1: Acetyl-CoA + Oxaloacetate <=> Citrate. Citrate + CoA <=> Acetyl-CoA + H2O + Oxaloacetate (R00351, EC 2.3.3.1). Catalysed by citrate synthase: cs (107390389).
Step 2: Citrate => Isocitrate. Citrate <=> cis-Aconitate + H2O (R01325, EC 4.2.1.3). Catalysed by aconitate hydratase: 107376317, aco1 (107384741), aco2 (107388232). Then: Isocitrate <=> cis-Aconitate + H2O (R01900, EC 4.2.1.3). Catalysed by aconitate hydratase: 107376317, aco1, aco2. Alternatively: Citrate <=> Isocitrate (R01324, EC 4.2.1.3). Catalysed by aconitate hydratase: 107376317, aco1, aco2.
Step 3: Isocitrate => 2-Oxoglutarate. Isocitrate + NADP+ <=> Oxalosuccinate + NADPH + H+ (R01899, EC 1.1.1.42). Catalysed by isocitrate dehydrogenase: 107381484, idh2 (107388798), idh1 (107389553). Then: Oxalosuccinate <=> 2-Oxoglutarate + CO2 (R00268, EC 1.1.1.42). Catalysed by isocitrate dehydrogenase: 107381484, idh2, idh1. Alternatively: Isocitrate + NADP+ <=> 2-Oxoglutarate + CO2 + NADPH + H+ (R00267, EC 1.1.1.42). Catalysed by isocitrate dehydrogenase: 107381484, idh2, idh1. Alternatively: Isocitrate + NAD+ <=> 2-Oxoglutarate + CO2 + NADH + H+ (R00709, EC 1.1.1.41). Catalysed by isocitrate dehydrogenase (NAD+): idh3a (107381511), idh3b (107385459), idh3g (107390856).
Step 4: 2-Oxoglutarate + Enzyme N6-(lipoyl)lysine => [Dihydrolipoyllysine-residue succinyltransferase] S-succinyldihydrolipoyllysine. 2-Oxoglutarate + Thiamin diphosphate <=> 3-Carboxy-1-hydroxypropyl-ThPP + CO2 (R00621, EC 1.2.4.2). Catalysed by 2-oxoglutarate dehydrogenase E1 component: ogdha (107386155), ogdhb (107395926). Then: 3-Carboxy-1-hydroxypropyl-ThPP + Enzyme N6-(lipoyl)lysine <=> [Dihydrolipoyllysine-residue succinyltransferase] S-succinyldihydrolipoyllysine + Thiamin diphosphate (R03316, EC 1.2.4.2). Catalysed by 2-oxoglutarate dehydrogenase E1 component: ogdha, ogdhb. Alternatively: 2-Oxoglutarate + Enzyme N6-(lipoyl)lysine <=> [Dihydrolipoyllysine-residue succinyltransferase] S-succinyldihydrolipoyllysine + CO2 (R01700, EC 1.2.4.2). Catalysed by 2-oxoglutarate dehydrogenase E1 component: ogdha, ogdhb.
Step 5: [Dihydrolipoyllysine-residue succinyltransferase] S-succinyldihydrolipoyllysine => Succinyl-CoA + Enzyme N6-(dihydrolipoyl)lysine. Succinyl-CoA + Enzyme N6-(dihydrolipoyl)lysine <=> CoA + [Dihydrolipoyllysine-residue succinyltransferase] S-succinyldihydrolipoyllysine (R02570, EC 2.3.1.61). Catalysed by 2-oxoglutarate dehydrogenase E2 component (dihydrolipoamide succinyltransferase): dlst (107392412).
Step 6: Enzyme N6-(dihydrolipoyl)lysine => Enzyme N6-(lipoyl)lysine. Enzyme N6-(dihydrolipoyl)lysine + NAD+ <=> Enzyme N6-(lipoyl)lysine + NADH + H+ (R07618, EC 1.8.1.4). Catalysed by dihydrolipoyl dehydrogenase: dldh (107389495).
Step 7: Succinyl-CoA <=> Succinate. GTP + Succinate + CoA <=> GDP + Orthophosphate + Succinyl-CoA (R00432, EC 6.2.1.4). Catalysed by succinyl-CoA synthetase alpha subunit: suclg1 (107375229); succinyl-CoA synthetase beta subunit: suclg2 (107385435), sucla2 (107389583). Alternatively: ITP + Succinate + CoA <=> IDP + Orthophosphate + Succinyl-CoA (R00727, EC 6.2.1.4). Catalysed by succinyl-CoA synthetase alpha subunit: suclg1; succinyl-CoA synthetase beta subunit: suclg2, sucla2.
Step 8: Succinate <=> Fumarate. Quinone + Succinate <=> Hydroquinone + Fumarate (R02164, EC 1.3.5.1). Catalysed by succinate dehydrogenase (ubiquinone) flavoprotein subunit: sdha (107378888); succinate dehydrogenase (ubiquinone) iron-sulfur subunit: sdhb (107385781); succinate dehydrogenase (ubiquinone) cytochrome b560 subunit: sdhc (107383463); succinate dehydrogenase (ubiquinone) membrane anchor subunit: sdhdb (107380753).
Step 9: Fumarate <=> (S)-Malate. (S)-Malate <=> Fumarate + H2O (R01082, EC 4.2.1.2). Catalysed by fumarate hydratase, class II: fh (107393178).
Step 10: (S)-Malate <=> Oxaloacetate. (S)-Malate + NAD+ <=> Oxaloacetate + NADH + H+ (R00342, EC 1.1.1.37). Catalysed by malate dehydrogenase: mdh1ab (107376059), 107382285; malate dehydrogenase: mdh2 (107378788).

Reaction sequence 4:
Step 1: Glycine + Lipoylprotein <=> [Protein]-S8-aminomethyldihydrolipoyllysine + CO2 (R03425, EC 1.4.4.2). Catalysed by glycine cleavage system P protein (glycine dehydrogenase): gldc (107394331).
Step 2: [Protein]-S8-aminomethyldihydrolipoyllysine + Tetrahydrofolate <=> Dihydrolipoylprotein + 5,10-Methylenetetrahydrofolate + Ammonia (R04125, EC 2.1.2.10). Catalysed by glycine cleavage system T protein (aminomethyltransferase): amt (107390591).
Step 3: Dihydrolipoylprotein => Lipoylprotein. Dihydrolipoylprotein + NAD+ <=> Lipoylprotein + NADH + H+ (R03815, EC 1.8.1.4). Catalysed by dihydrolipoyl dehydrogenase: dldh.
Step 4: From the substrate of step 2: Glycine + Tetrahydrofolate => Ammonia + 5,10-Methylenetetrahydrofolate. Glycine + Tetrahydrofolate + NAD+ <=> 5,10-Methylenetetrahydrofolate + Ammonia + CO2 + NADH + H+ (R01221, EC 1.4.1.27). Catalysed by glycine cleavage system P protein (glycine dehydrogenase): gldc; dihydrolipoyl dehydrogenase: dldh; glycine cleavage system T protein (aminomethyltransferase): amt; glycine cleavage system H protein: gcshb (107381563), 107388859.

Reaction sequence 5:
Step 1: 3-Phospho-D-glycerate => 3-Phosphonooxypyruvate. 3-Phospho-D-glycerate + NAD+ <=> 3-Phosphonooxypyruvate + NADH + H+ (R01513, EC 1.1.1.95). Catalysed by D-3-phosphoglycerate dehydrogenase / 2-oxoglutarate reductase: phgdh (107390038).
Step 2: 3-Phosphonooxypyruvate => O-Phospho-L-serine. O-Phospho-L-serine + 2-Oxoglutarate <=> 3-Phosphonooxypyruvate + L-Glutamate (R04173, EC 2.6.1.52). Catalysed by phosphoserine aminotransferase: psat1 (107394310).
Step 3: O-Phospho-L-serine => L-Serine. O-Phospho-L-serine + H2O <=> L-Serine + Orthophosphate (R00582, EC 3.1.3.3). Catalysed by phosphoserine phosphatase: psph (107380369).

Reaction sequence 6:
Step 1: Propanoyl-CoA => (S)-Methylmalonyl-CoA. ATP + Propanoyl-CoA + HCO3- <=> ADP + Orthophosphate + (S)-Methylmalonyl-CoA (R01859, EC 6.4.1.3). Catalysed by propionyl-CoA carboxylase alpha subunit: pcca (107376437); propionyl-CoA carboxylase beta subunit: pccb (107392065).
Step 2: (S)-Methylmalonyl-CoA => (R)-Methylmalonyl-CoA. (R)-Methylmalonyl-CoA <=> (S)-Methylmalonyl-CoA (R02765, EC 5.1.99.1). Catalysed by methylmalonyl-CoA/ethylmalonyl-CoA epimerase: mcee (107381615).
Step 3: (R)-Methylmalonyl-CoA <=> Succinyl-CoA (R00833, EC 5.4.99.2). Catalysed by methylmalonyl-CoA mutase: mmut (107378132).

Reaction sequence 7 (genes listed for only part of it):
Step 1: CO2 + D-Ribulose 1,5-bisphosphate => 3-Phospho-D-glycerate. Reaction R00024. No gene is listed for this step.
Step 2: 3-Phospho-D-glycerate <=> 3-Phospho-D-glyceroyl phosphate. Reaction R01512 (pgk1), as in step 7 of reaction sequence 2.
Step 3: 3-Phospho-D-glyceroyl phosphate <=> D-Glyceraldehyde 3-phosphate. Reaction R01061 (gapdh, 107394829), as in step 6 of reaction sequence 2.
Step 4: D-Glyceraldehyde 3-phosphate <=> Glycerone phosphate. Reaction R01015 (tpi1b), as in step 5 of reaction sequence 2.
Step 5: D-Glyceraldehyde 3-phosphate + Glycerone phosphate <=> D-Fructose 1,6-bisphosphate. Reaction R01068 (aldob, aldoca, aldocb, aldoab), as in step 4 of reaction sequence 2.
Step 6: D-Fructose 1,6-bisphosphate => D-Fructose 6-phosphate. D-Fructose 1,6-bisphosphate + H2O <=> D-Fructose 6-phosphate + Orthophosphate (R00762, EC 3.1.3.11). Catalysed by fructose-1,6-bisphosphatase I: fbp1b (107374907), fbp1a (107386106), fbp2 (107386107).
Step 7: D-Fructose 6-phosphate + D-Glyceraldehyde 3-phosphate <=> D-Erythrose 4-phosphate + D-Xylulose 5-phosphate. Reaction R01067 (tktb, tkta, tkt), as in step 8 of reaction sequence 1.
Step 8: D-Erythrose 4-phosphate + Glycerone phosphate => Sedoheptulose 1,7-bisphosphate. Sedoheptulose 1,7-bisphosphate <=> Glycerone phosphate + D-Erythrose 4-phosphate (R01829, EC 4.1.2.13). Catalysed by fructose-bisphosphate aldolase, class I: aldob, aldoca, aldocb, aldoab.
Step 9: From the product of step 7: D-Erythrose 4-phosphate + D-Fructose 6-phosphate <=> Sedoheptulose 7-phosphate + D-Glyceraldehyde 3-phosphate. Reaction R08575 (taldo1), as in step 7 of reaction sequence 1.
Step 10: From the product of step 8: Sedoheptulose 1,7-bisphosphate => Sedoheptulose 7-phosphate. Reaction R01845. No gene is listed for this step.
Step 11: Sedoheptulose 7-phosphate + D-Glyceraldehyde 3-phosphate <=> D-Ribose 5-phosphate + D-Xylulose 5-phosphate. Reaction R01641 (tktb, tkta, tkt), as in step 6 of reaction sequence 1.
Step 12: D-Ribose 5-phosphate <=> D-Ribulose 5-phosphate. Reaction R01056 (rpia), as in step 5 of reaction sequence 1.
Step 13: From the product of step 11: D-Xylulose 5-phosphate <=> D-Ribulose 5-phosphate. Reaction R01529 (rpe), as in step 4 of reaction sequence 1.
Step 14: D-Ribulose 5-phosphate => D-Ribulose 1,5-bisphosphate. Reaction R01523. No gene is listed for this step.

Reaction sequence 8 (genes listed for only part of it):
Step 1: D-Ribulose 1,5-bisphosphate => 2-Phosphoglycolate + 3-Phospho-D-glycerate. Reaction R03140. No gene is listed for this step.
Step 2: 2-Phosphoglycolate => Glycolate. 2-Phosphoglycolate + H2O <=> Glycolate + Orthophosphate (R01334, EC 3.1.3.18). Catalysed by phosphoglycolate phosphatase: pgp (107388135).
Step 3: Glycolate + Oxygen <=> Glyoxylate + Hydrogen peroxide (R00475, EC 1.1.3.15). Catalysed by (S)-2-hydroxy-acid oxidase: hao2 (107389610), hao1 (107391574).
Step 4: Hydrogen peroxide => Oxygen. 2 Hydrogen peroxide <=> Oxygen + 2 H2O (R00009, EC 1.11.1.6). Catalysed by catalase: cat (107380817).
Step 5: From the product of step 3: Glyoxylate + L-Glutamate => 2-Oxoglutarate + Glycine. Glycine + 2-Oxoglutarate <=> Glyoxylate + L-Glutamate (R00372, EC 2.6.1.44). Catalysed by alanine-glyoxylate transaminase / (R)-3-amino-2-methylpropionate-pyruvate transaminase: agxt2 (107374696); alanine-glyoxylate transaminase / serine-glyoxylate transaminase / serine-pyruvate transaminase: agxtb (107383977), agxta (107396625).
- Alternative to step 5: Glyoxylate => Glycine. L-Alanine + Glyoxylate <=> Pyruvate + Glycine (R00369, EC 2.6.1.44). Catalysed by alanine-glyoxylate transaminase / (R)-3-amino-2-methylpropionate-pyruvate transaminase: agxt2; alanine-glyoxylate transaminase / serine-glyoxylate transaminase / serine-pyruvate transaminase: agxtb, agxta.
Step 6: Glycine => L-Serine. 5,10-Methylenetetrahydrofolate + Glycine + H2O <=> Tetrahydrofolate + L-Serine (R00945, EC 2.1.2.1). Catalysed by glycine hydroxymethyltransferase: shmt1 (107376338), shmt2 (107385342).
Step 7: L-Serine + Glyoxylate <=> Hydroxypyruvate + Glycine (R00588, EC 2.6.1.45). Catalysed by alanine-glyoxylate transaminase / serine-glyoxylate transaminase / serine-pyruvate transaminase: agxtb, agxta.
Step 8: Hydroxypyruvate => D-Glycerate. Reaction R01388 or R01392. No gene is listed for this step.
Step 9: D-Glycerate => 3-Phospho-D-glycerate. Reaction R01514. No gene is listed for this step.
Step 10: From the product of step 7: Glycine => Ammonia. Reaction R01221 (gldc, dldh, amt, gcshb, 107388859), as in step 4 of reaction sequence 4.

Reaction sequence 9 (genes listed for only part of it):
Step 1: Propanoyl-CoA => Propenoyl-CoA. Electron-transferring flavoprotein + Propanoyl-CoA <=> Reduced electron-transferring flavoprotein + Propenoyl-CoA (R04432, EC 1.3.8.1). Catalysed by butyryl-CoA dehydrogenase: acads (107394661). Alternatively: Propanoyl-CoA + Oxygen <=> Propenoyl-CoA + Hydrogen peroxide (R12356, EC 1.3.3.6). Catalysed by acyl-CoA oxidase: acox1 (107382251), acox3 (107384495).
Step 2: Propenoyl-CoA => 3-Hydroxypropionyl-CoA. 3-Hydroxypropionyl-CoA <=> Propenoyl-CoA + H2O (R03045, EC 4.2.1.17). Catalysed by enoyl-CoA hydratase: echs1 (107375617).
Step 3: 3-Hydroxypropionyl-CoA => 3-Hydroxypropanoate. 3-Hydroxypropanoate + CoA <=> 3-Hydroxypropionyl-CoA + H2O (R03158, EC 3.1.2.4). Catalysed by 3-hydroxyisobutyryl-CoA hydrolase: hibch (107373713).
Step 4: 3-Hydroxypropanoate => 3-Oxopropanoate. Reaction R01608. No gene is listed for this step.
Step 5: 3-Oxopropanoate => Acetyl-CoA. 3-Oxopropanoate + CoA + NAD+ <=> Acetyl-CoA + CO2 + NADH + H+ (R00705, EC 1.2.1.18, 1.2.1.27). Catalysed by malonate-semialdehyde dehydrogenase (acetylating) / methylmalonate-semialdehyde dehydrogenase: aldh6a1 (107392379). Alternatively: 3-Oxopropanoate + CoA + NADP+ <=> Acetyl-CoA + CO2 + NADPH + H+ (R00706, EC 1.2.1.18). Catalysed by malonate-semialdehyde dehydrogenase (acetylating) / methylmalonate-semialdehyde dehydrogenase: aldh6a1.

Reaction sequence 10 (genes listed for only part of it):
Step 1: Phosphoenolpyruvate => Oxaloacetate. Reaction R00345. No gene is listed for this step.
Step 2: Oxaloacetate <=> L-Aspartate. L-Aspartate + 2-Oxoglutarate <=> Oxaloacetate + L-Glutamate (R00355, EC 2.6.1.1). Catalysed by aspartate aminotransferase, cytoplasmic: got1 (107375677), 107382402; aspartate aminotransferase, mitochondrial: got2b (107381338).
Step 3: L-Aspartate <=> Oxaloacetate. Reaction R00355 (got1, 107382402, got2b), as in step 2 of reaction sequence 10.
Step 4: Oxaloacetate <=> (S)-Malate. Reaction R00342 (mdh1ab, 107382285, mdh2), as in step 10 of reaction sequence 3.
Step 5: (S)-Malate <=> Pyruvate. (S)-Malate + NAD+ <=> Pyruvate + CO2 + NADH + H+ (R00214, EC 1.1.1.38). Catalysed by malate dehydrogenase (oxaloacetate-decarboxylating): me2 (107394070).
Step 6: Pyruvate <=> L-Alanine. L-Alanine + 2-Oxoglutarate <=> Pyruvate + L-Glutamate (R00258, EC 2.6.1.2). Catalysed by alanine transaminase: si:ch211-217a12.1 (107382969), gpt (107383826), 107383900, 107394706.
Step 7: L-Alanine <=> Pyruvate. Reaction R00258 (si:ch211-217a12.1, gpt, 107383900, 107394706), as in step 6 of reaction sequence 10.
Step 8: Pyruvate => Phosphoenolpyruvate. Reaction R00206. No gene is listed for this step.

Further reactions:
- Crotonoyl-CoA <=> (S)-3-Hydroxybutanoyl-CoA. (S)-3-Hydroxybutanoyl-CoA <=> Crotonoyl-CoA + H2O (R03026, EC 4.2.1.17). Catalysed by enoyl-CoA hydratase: echs1.
- Acetoacetyl-CoA <=> Acetyl-CoA. 2 Acetyl-CoA <=> CoA + Acetoacetyl-CoA (R00238, EC 2.3.1.9). Catalysed by acetyl-CoA C-acetyltransferase: acat2 (107377631), acat1 (107385996).
- (2S)-Ethylmalonyl-CoA <=> (2R)-Ethylmalonyl-CoA (R09979, EC 5.1.99.1). Catalysed by methylmalonyl-CoA/ethylmalonyl-CoA epimerase: mcee.
- Pyruvate => Oxaloacetate. ATP + Pyruvate + HCO3- <=> ADP + Orthophosphate + Oxaloacetate (R00344, EC 6.4.1.1). Catalysed by pyruvate carboxylase: pcxb (107380949).
- D-Glycerate => 2-Phospho-D-glycerate. D-Glycerate + ATP <=> 2-Phospho-D-glycerate + ADP (R08572, EC 2.7.1.165). Catalysed by glycerate 2-kinase: glyctk (107385236).
- Acetate => Acetyl-CoA. ATP + Acetate + CoA <=> AMP + Diphosphate + Acetyl-CoA (R00235, EC 6.2.1.1). Catalysed by acetyl-CoA synthetase: acss1 (107377575), acss2l (107383541), acss2 (107390533).
- Glycerone => Glycerone phosphate. ATP + Glycerone <=> ADP + Glycerone phosphate (R01011, EC 2.7.1.29). Catalysed by triose/dihydroxyacetone kinase / FAD-AMP lyase (cyclizing): tkfc (107397385).
- (S)-Malate <=> Pyruvate + CO2. (S)-Malate + NADP+ <=> Pyruvate + CO2 + NADPH + H+ (R00216, EC 1.1.1.40). Catalysed by malate dehydrogenase (oxaloacetate-decarboxylating)(NADP+): me1 (107372432), me3 (107389821).
- D-Ribose 5-phosphate <=> 5-Phospho-alpha-D-ribose 1-diphosphate. ATP + D-Ribose 5-phosphate <=> AMP + 5-Phospho-alpha-D-ribose 1-diphosphate (R01049, EC 2.7.6.1). Catalysed by ribose-phosphate pyrophosphokinase: prps2 (107380873), prps1b (107396868).
- 2-Oxoglutarate <=> L-Glutamate. L-Glutamate + NADP+ + H2O <=> 2-Oxoglutarate + Ammonia + NADPH + H+ (R00248, EC 1.4.1.3). Catalysed by glutamate dehydrogenase (NAD(P)+): glud1b (107387751).
- Pyruvate => Acetyl-CoA. Pyruvate + CoA + NAD+ <=> Acetyl-CoA + CO2 + NADH + H+ (R00209, EC 1.2.1.104). Catalysed by pyruvate dehydrogenase E1 component subunit alpha: pdha1b (107383114), pdha1a (107386416); pyruvate dehydrogenase E1 component subunit beta: pdhb (107395043); dihydrolipoyl dehydrogenase: dldh; pyruvate dehydrogenase E2 component (dihydrolipoyllysine-residue acetyltransferase): dlat (107386379).
- Butanoyl-CoA => Crotonoyl-CoA. Butanoyl-CoA + FAD <=> FADH2 + Crotonoyl-CoA (R01175, EC 1.3.3.6, 1.3.8.1). Catalysed by acyl-CoA oxidase: acox1, acox3; butyryl-CoA dehydrogenase: acads.
- 2-Oxoglutarate => Succinyl-CoA. 2-Oxoglutarate + CoA + NAD+ <=> Succinyl-CoA + CO2 + NADH + H+ (R08549, EC 1.2.1.105). Catalysed by 2-oxoglutarate dehydrogenase E1 component: ogdha, ogdhb; dihydrolipoyl dehydrogenase: dldh; 2-oxoglutarate dehydrogenase E2 component (dihydrolipoamide succinyltransferase): dlst.
- alpha-D-Glucose 6-phosphate <=> beta-D-Fructose 6-phosphate (R02740, EC 5.3.1.9). Catalysed by glucose-6-phosphate isomerase: gpib, gpia.
- L-Serine => Ammonia + Pyruvate. L-Serine <=> Pyruvate + Ammonia (R00220, EC 4.3.1.17, 4.3.1.19). Catalysed by threonine dehydratase: 107372447; L-serine/L-threonine ammonia-lyase: sdsl (107392575).
- Ammonia => Carbamoyl phosphate. 2 ATP + Ammonia + CO2 + H2O <=> 2 ADP + Orthophosphate + Carbamoyl phosphate (R00149, EC 6.3.4.16). Catalysed by carbamoyl-phosphate synthase (ammonia): cps1 (107396242).
- D-Gluconic acid => 6-Phospho-D-gluconate. ATP + D-Gluconic acid <=> ADP + 6-Phospho-D-gluconate (R01737, EC 2.7.1.12). Catalysed by gluconokinase: idnk (107394043).
- Formaldehyde => Formate. S-Formylglutathione + H2O <=> Formate + Glutathione (R00527, EC 3.1.2.12). Catalysed by S-formylglutathione hydrolase: esd (107389581).
- Formaldehyde => Formate. S-(Hydroxymethyl)glutathione + NAD+ <=> S-Formylglutathione + NADH + H+ (R06983, EC 1.1.1.284). Catalysed by S-(hydroxymethyl)glutathione dehydrogenase / alcohol dehydrogenase: adh5 (107379637), 107392602, 107392604.
- D-Glucono-1,5-lactone => D-Gluconic acid. D-Glucono-1,5-lactone + H2O <=> D-Gluconic acid (R01519, EC 3.1.1.17). Catalysed by gluconolactonase: rgn (107380842).

Name of this pathway: Carbon metabolism - Nothobranchius furzeri (turquoise killifish)
KEGG pathway nfu01200
Class: Pathway map

Modules complete in this genome:
- Serine biosynthesis, glycerate-3P => serine (M00020)
- Citrate cycle, first carbon oxidation, oxaloacetate => 2-oxoglutarate (M00010)
- Citrate cycle, second carbon oxidation, 2-oxoglutarate => oxaloacetate (M00011)
- Glycolysis, core module involving three-carbon compounds (M00002)
- Pentose phosphate pathway (Pentose phosphate cycle) (M00004)
- PRPP biosynthesis, ribose-5P => PRPP (M00005)
- Pentose phosphate pathway, oxidative phase, glucose-6P => ribulose-5P (M00006)
- Glycolysis (Embden-Meyerhof pathway), glucose => pyruvate (M00001)
- Pentose phosphate pathway, non-oxidative phase, fructose-6P => ribose-5P (M00007)
- Citrate cycle (TCA cycle, Krebs cycle) (M00009)
- Propanoyl-CoA metabolism, propanoyl-CoA => succinyl-CoA (M00741)
- Glycine cleavage system (M00621)
- Pyruvate oxidation, pyruvate => acetyl-CoA (M00307)
